One subsystem of Saccharomyces cerevisiae-M-839.6428285154557 (SandraCastilloPriego/CarveFungi), a genome-scale metabolic model of Saccharomyces cerevisiae: 7 reactions and 6 genes.
The model file names no subsystems; reactions are grouped by the subsystem or pathway that their identifiers have in BiGG, VMH, KEGG or MetaCyc, so a group may be only a fragment of its pathway.

reaction | equation | compartment | EC | gene rule | PMID
NAD+:glycine ADP-D-ribosyltransferase (dehydroalanine-producing) (2.4.2.60) | glycine zwitterion + NAD(1-) + L-cysteine zwitterion => ADP-5-ethyl-4-methylthiazole-2-carboxylate(3-) + 3 water + 2 H+ + nicotinamide + dehydroalanine | cytosol | 2.4.2.60 | - | -
nudix hydrolase | ADP-5-ethyl-4-methylthiazole-2-carboxylate(3-) + water => 2-(2-carboxy-4-methylthiazol-5-yl)ethyl phosphate + AMP(2-) + 2 H+ | cytosol | - | - | -
2-methyl-4-amino-5-hydroxymethylpyrimidine-diphosphate:2-(2-carboxy-4-methylthiazol-5-yl)ethyl phosphate 2-methyl-4-aminopyrimidine-5-methenyltransferase (2.5.1.3) | 2-(2-carboxy-4-methylthiazol-5-yl)ethyl phosphate + 4-amino-2-methyl-5-diphosphonatooxymethylpyrimidine(3-) + 2 H+ => carbon dioxide + diphosphate(3-) + thiamine(+) monophosphate(2-) | cytosol | 2.5.1.3 | NP_015110.1 | -
ATP:thiamin-phosphate phosphotransferase (2.7.4.16) | ATP(4-) + thiamine(+) monophosphate(2-) => ADP(3-) + thiamine(+) diphosphate(3-) | cytosol | 2.7.4.16 | - | -
ATP:thiamine-diphosphate phosphotransferase (2.7.4.15|2.7.6.2) | ATP(4-) + thiamine(+) diphosphate(3-) => ADP(3-) + thiamine(+) triphosphate(4-) | cytosol | 2.7.4.15, 2.7.6.2 | NP_012676.3 or NP_014786.1 | -
5-amino-1-(5-phospho-D-ribosyl)imidazole formate-lyase (decarboxylating, 4-amino-2-methyl-5-phosphomethylpyrimidine-forming) (4.1.99.17) | 5-amino-1-(5-phosphonato-D-ribosyl)imidazol-3-ium + S-adenosyl-L-methionine zwitterion => 4-amino-2-methyl-5-phosphonatooxymethylpyrimidine(2-) + 5'-deoxyadenosine + L-methionine zwitterion + formate + carbon monoxide | cytosol | 4.1.99.17 | - | -
ATP:4-amino-2-methyl-5-phosphomethylpyrimidine phosphotransferase (2.7.4.7) | 4-amino-2-methyl-5-phosphonatooxymethylpyrimidine(2-) + ATP(4-) => 4-amino-2-methyl-5-diphosphonatooxymethylpyrimidine(3-) + ADP(3-) | cytosol | 2.7.4.7 | NP_015065.1 or NP_014586.1 or NP_015446.2 | -

Subsystem: Thiamine metabolism